One subsystem of KBase model GCF_000807255.1, a genome-scale metabolic model of Clostridium pasteurianum DSM 525 = ATCC 6013: 5 reactions and 4 genes.
The model file names no subsystems; reactions are grouped by the subsystem or pathway that their identifiers have in BiGG, VMH, KEGG or MetaCyc, so a group may be only a fragment of its pathway.

1. Undecaprenyl-diphosphate phosphohydrolase, EC 3.6.1.27
   H2O + Bactoprenyl diphosphate -> Phosphate + 2 H+ + Undecaprenylphosphate  (cytosol)
   Genes: CLPA_RS04745 and CLPA_RS06635

2. UDPMurAc(oyl-L-Ala-D-gamma-Glu-L-Lys-D-Ala-D-Ala):undecaprenyl-phosphate phospho-N-acetylmuramoyl-pentapeptide-transferase, EC 2.7.8.13
   Undecaprenylphosphate + UDPMurAc(oyl-L-Ala-D-gamma-Glu-L-Lys-D-Ala-D-Ala) <-> UMP + MurAc(oyl-L-Ala-D-gamma-Glu-L-Lys-D-Ala-D-Ala)-diphospho- undecaprenol  (cytosol)
   Genes: CLPA_RS09020

3. UDP-N-acetylmuramoyl-L-alanyl-gamma-D-glutamyl-meso-2,6-diaminopimeloyl-D-alanyl-D-alanine:undecaprenyl-phosphate phospho-N-acetylmuramoyl-pentapeptide-transferase, EC 2.7.8.13
   Undecaprenylphosphate + UDP-N-acetylmuramoyl-L-alanyl-D-glutamyl-6-carboxy-L-lysyl-D-alanyl- D-alanine <-> UMP + Undecaprenyl-diphospho-N-acetylmuramoyl-L-alanyl-D-glutamyl-meso-2-6-diaminopimeloyl-D-alanyl-D-alanine  (cytosol)
   Genes: CLPA_RS09020

4. UDP-N-acetyl-D-glucosamine:undecaprenyl-diphospho-N-acetylmuramoyl-L-alanyl-gamma-D-glutamyl-meso-2,6-diaminopimeloyl-D-alanyl-D-alanine 4-beta-N-acetylglucosaminlytransferase, EC 2.4.1.227
   UDP-N-acetylglucosamine + Undecaprenyl-diphospho-N-acetylmuramoyl-L-alanyl-D-glutamyl-meso-2-6-diaminopimeloyl-D-alanyl-D-alanine <-> UDP + Undecaprenyl-diphospho-N-acetylmuramoyl--N-acetylglucosamine-L-ala-D-glu-meso-2-6-diaminopimeloyl-D-ala-D-ala  (cytosol)
   Genes: CLPA_RS08465

5. UDP-N-acetyl-D-glucosamine:N-acetyl-alpha-D-muramyl(oyl-L-Ala-gamma-D-Glu-L-Lys-D-Ala-D-Ala)-diphosphoundecaprenol 4-beta-N-acetylglucosaminlytransferase, EC 2.4.1.227
   UDP-N-acetylglucosamine + MurAc(oyl-L-Ala-D-gamma-Glu-L-Lys-D-Ala-D-Ala)-diphospho- undecaprenol <-> UDP + Undecaprenyl-diphospho-N-acetylmuramoyl-(N-acetylglucosamine)-L-alanyl-gamma-D-glutamyl-L-lysyl-D-alanyl-D-alanine  (cytosol)
   Genes: CLPA_RS08465

Subsystem: Peptidoglycan biosynthesis